One subsystem of Alcanivorax-pacificus (paromita98/RECONSTRUCTION-OF-GENOME-SCALE-METABOLIC-MODEL), a genome-scale metabolic model of Isoalcanivorax pacificus: 20 reactions and 2 genes.

- H2O + Palmitoyl-CoA => H+ + CoA + Palmitate in the cytosol. Palmitoyl-CoA hydrolase (EC 3.1.2.2), no gene assigned. KEGG R01274; MetaNetX MNXR99131.
- H2O + Dodecanoyl-ACP => H+ + ACP + ddca in the cytosol. Dodecanoyl-[acyl-carrier-protein] hydrolase (EC 3.1.2.21), encoded by NZ_CP004387_1_391663_389438 or NZ_CP004387_1_515830_513470. KEGG R04014; MetaNetX MNXR108591.
- H2O + Decanoyl-ACP => H+ + ACP + Decanoate in the cytosol. fatty-acyl-ACP hydrolase (EC 3.1.2.14), no gene assigned. KEGG R08158; MetaNetX MNXR111735.
- H2O + Myristoyl-ACP => H+ + ACP + Myristic acid in the cytosol. fatty-acyl-ACP hydrolase (EC 3.1.2.14), no gene assigned. KEGG R08159; MetaNetX MNXR111736.
- H2O + Octanoyl-ACP => H+ + ACP + octanoate in the cytosol. fatty-acyl-ACP hydrolase (EC 3.1.2.14), no gene assigned. KEGG R08157; MetaNetX MNXR111734.
- H2O + Decanoyl-CoA => H+ + CoA + Decanoate in the cytosol. decanoyl-CoA hydrolase (EC 3.1.2.2), no gene assigned. MetaNetX MNXR122908.
- H2O + Lauroyl-CoA => H+ + CoA + ddca in the cytosol. lauroyl-CoA hydrolase (EC 3.1.2.2), no gene assigned. MetaNetX MNXR122907.
- H2O + Myristoyl-CoA => H+ + CoA + Myristic acid in the cytosol. myristoyl-CoA hydrolase (EC 3.1.2.2), no gene assigned. MetaNetX MNXR122906.
- H2O + strcoa => H+ + CoA + ocdca in the cytosol. Stearoyl-CoA hydrolase (EC 3.1.2.2), no gene assigned. KEGG R08174; MetaNetX MNXR99133.
- H2O + Octadecanoyl-ACP => H+ + ACP + ocdca in the cytosol. fatty-acyl-ACP hydrolase (EC 3.1.2.14), no gene assigned.
- H2O + Icosanoyl-CoA => 2 H+ + CoA + Arachidic acid in the cytosol. Icosanoyl-CoA hydrolase (EC 3.1.2.2), no gene assigned. KEGG R08175; MetaNetX MNXR111749.
- H2O + Oleoyl-CoA => H+ + CoA + Oleate in the cytosol. Oleoyl-CoA hydrolase (EC 3.1.2.2), no gene assigned. KEGG R08176; MetaNetX MNXR111750.
- H2O + Linoleoyl-CoA => 2 H+ + CoA + Linoleate in the cytosol. Linoleoyl-CoA hydrolase (EC 3.1.2.2), no gene assigned. KEGG R08177; MetaNetX MNXR99136.
- H2O + alpha-Linolenoyl-CoA => 2 H+ + CoA + Linolenate in the cytosol. rxn11713 (EC 3.1.2.2), no gene assigned. KEGG R08178; MetaNetX MNXR99138.
- H2O + (5Z,8Z,11Z,14Z,17Z)-Icosapentaenoyl-CoA => 2 H+ + CoA + Eicosapentaenoic acid in the cytosol. rxn11714 (EC 3.1.2.2), no gene assigned. KEGG R08179; MetaNetX MNXR111751.
- H2O + (4Z,7Z,10Z,13Z,16Z,19Z)-Docosahexaenoyl-CoA => 2 H+ + CoA + Docosahexaenoic acid in the cytosol. rxn11715 (EC 3.1.2.2), no gene assigned. KEGG R08180; MetaNetX MNXR111752.
- H2O + gamma-Linolenoyl-CoA => 2 H+ + CoA + Gamolenic acid in the cytosol. rxn11716 (EC 3.1.2.2), no gene assigned. KEGG R08181; MetaNetX MNXR111753.
- H2O + 8,11,14-Icosatrienoyl-CoA => 2 H+ + CoA + 8,11,14-Icosatrienoate in the cytosol. rxn11717 (EC 3.1.2.2), no gene assigned. KEGG R08182; MetaNetX MNXR111754.
- H2O + Arachidonyl-CoA => 2 H+ + CoA + Arachidonate in the cytosol. rxn11718 (EC 3.1.2.2), no gene assigned. KEGG R08183; MetaNetX MNXR111755.
- H2O + Stearoyl-[acyl-carrier protein] => H+ + ACP + ocdca in the cytosol. RXN-9548 (EC 3.1.2.14), no gene assigned.

Subsystem: bacterial bioluminescence